AGORA2 Escherichia coli P0301904 3: Biotin metabolism
Organism: Escherichia coli P0301904 3
17 reactions and 9 genes.

1. 8-amino-7-oxononanoate synthase (AOXSr), EC 2.3.1.47
   L-alanine + H+ + Pimeloyl-CoA <=> 8-Amino-7-oxononanoate + CO2 + CoA  (cytosol)

2. adenosylmethionine-8-amino-7-oxononanoate transaminase (AMAOTr), EC 2.6.1.62
   8-Amino-7-oxononanoate + S-Adenosyl-L-methionine <=> S-Adenosyl-4-methylthio-2-oxobutanoate + 7,8-Diaminononanoate  (cytosol)
   Genes: 1125647.3.987.peg

3. dethiobiotin synthase (DBTS), EC 6.3.3.3
   ATP + CO2 + 7,8-Diaminononanoate => ADP + Dethiobiotin + 3 H+ + phosphate  (cytosol)
   Genes: 1125647.3.1833.peg or 1125647.3.991.peg

4. Biotin synthase (BTS4), EC 2.8.1.6
   S-Adenosyl-L-methionine + Dethiobiotin + Sulfur => Biotin + 5-Deoxyadenosine + H+ + L-methionine  (cytosol)
   Genes: 1125647.3.988.peg

5. Biotin sulfoxide reductase (BSORx), EC 1.-.-.-
   d-biotin d-sulfoxide + H+ + NADH => Biotin + H2O + NAD+  (cytosol)
   Genes: ECP03019043_RS04580

6. Biotin sulfoxide reductase (BSORy), EC 1.-.-.-
   d-biotin d-sulfoxide + H+ + NADPH => Biotin + H2O + NADP+  (cytosol)
   Genes: ECP03019043_RS04580

7. biotin-carboxyl-carrier-protein:carbon-dioxide ligase (ADP-forming) (BTNCLi)
   Holocarboxylase (biotin covalent bound to Lys residue of apoC) + ATP + Bicarbonate => ADP + Carboxybiotin-carboxyl-carrier protein + H+ + phosphate  (cytosol)
   Genes: unknown gene and ECP03019043_RS02410 and ECP03019043_RS05965 and ECP03019043_RS05970

8. Malonyl-CoA methyltransferase BioC (MALCOAMT), EC 2.1.1.197
   S-Adenosyl-L-methionine + Malonyl-CoA => S-Adenosyl-L-homocysteine + Malonyl-CoA methyl ester  (cytosol)

9. Malonyl-CoA condensation catalyzed by FabH (MALCOACD)
   H+ + Malonyl-[acyl-carrier protein] + Malonyl-CoA methyl ester => 3-ketoglutaryl-ACP methyl ester + CO2 + CoA  (cytosol)

10. 3-ketoacyl-ACP-reductase (FabG) (3OAACPR1)
   3-ketoglutaryl-ACP methyl ester + H+ + NADPH => 3-hydroxyglutaryl-ACP methyl ester + NADP+  (cytosol)

11. 3-hydroxyacyl-ACP-dehydratase (FabZ) (3HACPR1)
   3-hydroxyglutaryl-ACP methyl ester => Enoylglutaryl-ACP methyl ester + H2O  (cytosol)

12. Enoyl-ACP-reductase (FabI) (EACPR1)
   Enoylglutaryl-ACP methyl ester + H+ + NADPH => Glutaryl-ACP methyl ester + NADP+  (cytosol)

13. Glutaryl-ACP condensation catalyzed by FabB or FabF (GACPCD)
   Glutaryl-ACP methyl ester + H+ + Malonyl-[acyl-carrier protein] => 3-ketopimeloyl-ACP methyl ester + acyl carrier protein + CO2  (cytosol)

14. 3-ketoacyl-ACP-reductase (FabG) (3OAACPR2)
   3-ketopimeloyl-ACP methyl ester + H+ + NADPH => 3-hydroxypimeloyl-ACP methyl ester + NADP+  (cytosol)

15. 3-hydroxyacyl-ACP-dehydratase (FabZ) (3HACPR2)
   3-hydroxypimeloyl-ACP methyl ester => Enoylpimeloyl-ACP methyl ester + H2O  (cytosol)

16. Enoyl-ACP-reductase (FabI) (EACPR2)
   Enoylpimeloyl-ACP methyl ester + H+ + NADPH => NADP+ + Pimeloyl-ACP methyl ester  (cytosol)

17. Cleavage of ester from pimeloyl-ACP methyl ester (BioH) (PMACPME), EC 3.1.1.85
   H2O + Pimeloyl-ACP methyl ester => H+ + methanol + Pimeloyl-ACP  (cytosol)
   Genes: 1125647.3.3956_4.peg